E. coli iJR904 (bioasp/meneco-pp): Methylglyoxal Metabolism
Organism: an organism or community that the file does not name
7 reactions.
The model file names no subsystems; reactions are grouped by the subsystem or pathway that their identifiers have in BiGG, VMH, KEGG or MetaCyc, so a group may be only a fragment of its pathway.

- Aminoacetone + H2O + O2 → Hydrogen peroxide + Methylglyoxal + Ammonium in the cytosol. Aminoacetone:oxygen oxidoreductase(deaminating)(flavin-containing) (EC 1.4.3.21, 1.4.3.4, 1.4.3.6), no gene assigned.
- H+ + Methylglyoxal + Nicotinamide adenine dinucleotide phosphate - reduced → Acetol cytosol + Nicotinamide adenine dinucleotide phosphate in the cytosol. Aldose reductase (methylglyoxal) (EC 1.1.1, 1.1.1.-), no gene assigned.
- H+ + Methylglyoxal + Nicotinamide adenine dinucleotide - reduced → lald-D + Nicotinamide adenine dinucleotide in the cytosol. D-Lactaldehyde:NAD+ 1-oxidoreductase (EC 1.1.1.78, 1.1.1.79), no gene assigned.
- H+ + lald-D + Nicotinamide adenine dinucleotide - reduced ⇌ Nicotinamide adenine dinucleotide + (R)-Propane-1,2-diol in the cytosol. Lacaldehyde reductase (R-propane-1,2-diol forming) (EC 1.1.1.77), no gene assigned.
- Reduced glutathione + Methylglyoxal → (R)-S-Lactoylglutathione in the cytosol. Lactoylglutathione lyase (EC 4.4.1.5), no gene assigned.
- H2O + (R)-S-Lactoylglutathione → Reduced glutathione + H+ + lac-D in the cytosol. Hydroxyacylglutathione hydrolase (EC 3.1.2.6), no gene assigned.
- Dihydroxyacetone phosphate → Methylglyoxal + Phosphate in the cytosol. Methylglyoxal synthase (EC 4.2.3.3), no gene assigned.